# Pantothenate and CoA biosynthesis - Fusobacterium animalis 4_8
KEGG pathway fus00770
Organism: Fusobacterium animalis 4_8 (Prokaryotes > Bacteria > Fusobacteriota > Fusobacterium)
The steps and any description are KEGG's general ones. This genome's genes are matched to them by orthology.
Only part of this genome's gene assignments is listed here.
Class: Metabolism > Metabolism of cofactors and vitamins

Reactions:
- D-4'-Phosphopantothenate => (R)-4'-Phosphopantothenoyl-L-cysteine. CTP + D-4'-Phosphopantothenate + L-Cysteine <=> CMP + Diphosphate + (R)-4'-Phosphopantothenoyl-L-cysteine (R04231, EC 6.3.2.5). Catalysed by phosphopantothenoylcysteine decarboxylase / phosphopantothenate---cysteine ligase: HMPREF0409_00868.
- (R)-4'-Phosphopantothenoyl-L-cysteine => Pantetheine 4'-phosphate. (R)-4'-Phosphopantothenoyl-L-cysteine <=> Pantetheine 4'-phosphate + CO2 (R03269, EC 4.1.1.36). Catalysed by phosphopantothenoylcysteine decarboxylase / phosphopantothenate---cysteine ligase: HMPREF0409_00868.
- 3-Aminopropanal => beta-Alanine. 3-Aminopropanal + NAD+ + H2O <=> beta-Alanine + NADH + H+ (R00904, EC 1.2.1.3). Catalysed by aldehyde dehydrogenase (NAD+): HMPREF0409_00162.

Modules complete in this genome:
- Coenzyme A biosynthesis, pantothenate => CoA (M00120)
